One subsystem of bin_9_metaspades (gzampieri/coco_paper), a genome-scale metabolic model of an organism or community that the file does not name: 3 reactions and 1 gene.
The model file names no subsystems; reactions are grouped by the subsystem or pathway that their identifiers have in BiGG, VMH, KEGG or MetaCyc, so a group may be only a fragment of its pathway.

1. Isoleucine transaminase, EC 2.6.1.42
   2-Oxoglutarate + L-Isoleucine <=> (S)-3-Methyl-2-oxopentanoate + L-Glutamate  (cytosol)
   Genes: bin_9_metaspades__2_91

2. Leucine transaminase, EC 2.6.1.67
   2-Oxoglutarate + L-Leucine <=> 4-Methyl-2-oxopentanoate + L-Glutamate  (cytosol)
   Genes: bin_9_metaspades__2_91

3. Valine transaminase, EC 2.6.1.6
   2-Oxoglutarate + L-Valine <=> 3-Methyl-2-oxobutanoate + L-Glutamate  (cytosol)
   Genes: bin_9_metaspades__2_91

Subsystem: Valine, leucine, and isoleucine metabolism